One subsystem of TBhypo3463_SEED_model (celawson87/reverseEcology), a genome-scale metabolic model of an organism or community that the file does not name: 14 reactions and 4 genes.
The model file names no subsystems; reactions are grouped by the subsystem or pathway that their identifiers have in BiGG, VMH, KEGG or MetaCyc, so a group may be only a fragment of its pathway.

reaction | equation | compartment | EC | gene rule | PMID
(S)-3-Hydroxyisobutyryl-CoA hydro-lyase | Methacrylyl-CoA + H2O ⇌ (S)-3-Hydroxyisobutyryl-CoA | cytosol_0 | 4.2.1.17 | kb|g.261659.CDS.308 | -
L-Leucine:2-oxoglutarate aminotransferase | 2-Oxoglutarate + L-Leucine ⇌ 4MOP + L-Glutamate | cytosol_0 | 2.6.1.6 | kb|g.261659.CDS.121 | -
L-Isoleucine:2-oxoglutarate aminotransferase | 2-Oxoglutarate + L-Isoleucine ⇌ 3MOP + L-Glutamate | cytosol_0 | 2.6.1.42 | kb|g.261659.CDS.121 | -
L-Valine:2-oxoglutarate aminotransferase | 2-Oxoglutarate + L-Valine ⇌ 3-Methyl-2-oxobutanoate + L-Glutamate | cytosol_0 | 2.6.1.6 | kb|g.261659.CDS.121 | -
rxn07430 | H+ + 3-Methyl-2-oxobutanoate + TPP → 2-Methyl-1-hydroxypropyl-TPP + CO2 | cytosol_0 | 1.2.4.4 | kb|g.261659.CDS.787 and kb|g.261659.CDS.787 | -
rxn07431 | 2-Methyl-1-hydroxypropyl-TPP + Lipoamide ⇌ S-(2-Methylpropionyl)-dihydrolipoamide + TPP | cytosol_0 | 1.2.4.4 | kb|g.261659.CDS.787 and kb|g.261659.CDS.787 | -
rxn07435 | Lipoamide + 2-Methyl-1-hydroxybutyl-TPP ⇌ S-(2-Methylbutanoyl)-dihydrolipoamide-E + TPP | cytosol_0 | 1.2.4.4 | kb|g.261659.CDS.787 and kb|g.261659.CDS.787 | -
rxn07434 | 3MOP + H+ + TPP → CO2 + 2-Methyl-1-hydroxybutyl-TPP | cytosol_0 | 1.2.4.4 | kb|g.261659.CDS.787 and kb|g.261659.CDS.787 | -
rxn07432 | H+ + 4MOP + TPP → 3-Methyl-1-hydroxybutyl-TPP + CO2 | cytosol_0 | 1.2.4.4 | kb|g.261659.CDS.787 and kb|g.261659.CDS.787 | -
rxn07433 | 3-Methyl-1-hydroxybutyl-TPP + Lipoamide ⇌ S-(3-Methylbutanoyl)-dihydrolipoamide-E + TPP | cytosol_0 | 1.2.4.4 | kb|g.261659.CDS.787 and kb|g.261659.CDS.787 | -
3-methylbutanoyl-CoA:enzyme N6-(dihydrolipoyl)lysine | Isovaleryl-CoA + Dihydrolipoamide ⇌ S-(3-Methylbutanoyl)-dihydrolipoamide-E + CoA | cytosol_0 | 2.3.1.168 | kb|g.261659.CDS.1095 | -
(S)-2-methylbutanoyl-CoA:enzyme N6-(dihydrolipoyl)lysine | Dihydrolipoamide + 2-Methylbutyryl-CoA ⇌ CoA + S-(2-Methylbutanoyl)-dihydrolipoamide-E | cytosol_0 | 2.3.1.168 | kb|g.261659.CDS.1095 | -
2-methylpropanoyl-CoA:enzyme N6-(dihydrolipoyl)lysine | Dihydrolipoamide + Isobutyryl-CoA ⇌ CoA + S-(2-Methylpropionyl)-dihydrolipoamide | cytosol_0 | 2.3.1.168 | kb|g.261659.CDS.1095 | -
(2S,3S)-3-Hydroxy-2-methylbutanoyl-CoA hydro-liase | 2-methyl-3-hydroxy-butyryl-CoA ⇌ H2O + Tiglyl-CoA | cytosol_0 | 4.2.1.17 | kb|g.261659.CDS.308 | -

Genes: kb|g.261659.CDS.308, kb|g.261659.CDS.121, kb|g.261659.CDS.787, kb|g.261659.CDS.1095

Subsystem: Valine, leucine and isoleucine degradation